One subsystem of 437897.506 (emmamglass/ProbioticsAndWomensHealth), a genome-scale metabolic model of Megamonas funiformis: 3 reactions and 8 genes.
The model file names no subsystems; reactions are grouped by the subsystem or pathway that their identifiers have in BiGG, VMH, KEGG or MetaCyc, so a group may be only a fragment of its pathway.
Gene identifiers with a prefix, such as rum:CK1_15360, appear to be sequence matches in KEGG and can belong to other species.

reaction | equation | compartment | EC | gene rule | PMID
Digalactosylceramide galactohydrolase | Digalactosylceramide + H2O <=> beta D-Galactose + Cerebroside | cytosol | 3.2.1.22 | rum:CK1_15360 or mhg:MHY_28160 or mfun:GXM21_07200 or mfun:GXM21_03335 | -
Sulfatide sulfohydrolase | Sulfatide + H2O <=> Sulfate + H+ + Cerebroside | cytosol | 3.1.6.1, 3.1.6.8 | pcay:FRD00_07775 or vir:X953_15095 | -
R06099 | LacCer + H2O <=> Glucocerebroside + alpha-D-Galactose | cytosol | 3.2.1.23 | mhg:MHY_01570 or pmw:B2K_29645 | -

Subsystem: Sphingolipid metabolism